One subsystem of Path2Models BMID000000142055, a genome-scale metabolic model of Pseudomonas denitrificans ATCC 13867: 17 reactions and 8 genes.
The model assigns no subsystems; reactions are grouped by the KEGG pathway of their KEGG reaction, so a group may be only a fragment of its pathway. Arrows are two-way because the pipeline did not curate directions.

- H2O + pyridoxamine 5'-phosphate(1-) + dioxygen <-> NH4(+) + pyridoxal 5'-phosphate + hydrogen peroxide in the intracellular. Pyridoxamine-5'-phosphate:oxygen oxidoreductase (deaminating) (EC 1.4.3.5), encoded by H681_07320.
- H2O + dioxygen + pyridoxaminium(1+) <-> NH4(+) + hydrogen peroxide + pyridoxal in the intracellular. Pyridoxamine:oxygen oxidoreductase (deaminating) (EC 1.4.3.5), encoded by H681_07320.
- H(+) + pyridoxal 5'-phosphate + ADP <-> ATP + pyridoxal in the intracellular. ATP:pyridoxal 5'-phosphotransferase (EC 2.7.1.35), encoded by H681_24875.
- dioxygen + pyridoxine <-> hydrogen peroxide + pyridoxal in the intracellular. Pyridoxine:oxygen oxidoreductase (deaminating) (EC 1.1.3.12, 1.4.3.5), encoded by H681_07320.
- H(+) + pyridoxal + NADPH <-> pyridoxine + NADP(+) in the intracellular. Pyridoxine:NADP+ 4-oxidoreductase (EC 1.1.1.65), encoded by H681_07320.
- H(+) + pyridoxine 5'-phosphate(2-) + ADP <-> ATP + pyridoxine in the intracellular. ATP:pyridoxine 5'-phosphotransferase (EC 2.7.1.-, 2.7.1.35), encoded by H681_24875.
- H2O + pyridoxine 5'-phosphate(2-) <-> pyridoxine + phosphate in the intracellular. pyridoxine-5'-phosphate phosphohydrolase (EC 3.1.3.74), encoded by H681_24875.
- pyridoxal + phosphate <-> pyridoxal 5'-phosphate + H2O in the intracellular. pyridoxal-5'-phosphate phosphohydrolase (EC 3.1.3.74), encoded by H681_24875.
- dioxygen + pyridoxine 5'-phosphate(2-) <-> pyridoxal 5'-phosphate + hydrogen peroxide in the intracellular. Pyridoxine 5-phosphate:oxygen oxidoreductase (EC 1.4.3.5), encoded by H681_07320.
- H(+) + pyridoxamine 5'-phosphate(1-) + ADP <-> ATP + pyridoxaminium(1+) in the intracellular. ATP:pyridoxal 5'-phosphotransferase (EC 2.7.1.35), encoded by H681_24875.
- H2O + pyridoxamine 5'-phosphate(1-) <-> pyridoxaminium(1+) + phosphate in the intracellular. pyridoxamine-5'-phosphate phosphohydrolase (EC 3.1.3.74), encoded by H681_24875.
- H(+) + 2 H2O + pyridoxine 5'-phosphate(2-) + phosphate <-> 3-ammonio-2-oxopropyl phosphate(1-) + 1-deoxy-D-xylulose 5-phosphate(2-) in the intracellular. pyridoxine 5'-phosphate synthase (EC 2.6.99.2), encoded by H681_06755.
- H2O + 4-(phosphonooxy)-L-threonine <-> 4-hydroxy-L-threonine + phosphate in the intracellular. O-Phospho-4-hydroxy-L-threonine phospho-lyase (adding water) (EC 4.2.3.1), encoded by H681_18630.
- 2 H(+) + NADH(2-) + (2S)-2-amino-3-oxo-4-(phosphonatooxy)butanoate <-> 4-(phosphonooxy)-L-threonine + NAD(+) in the intracellular. NAD-dependent threonine 4-phosphate dehydrogenase (EC 1.1.1.262), encoded by H681_02495.
- H(+) + NADH(2-) + (R)-3-hydroxy-2-oxo-4-(phosphonatoooxy)butanoate <-> 4-O-phosphonato-D-erythronate(3-) + NAD(+) in the intracellular. 4-phospho-D-erythronate:NAD+ 2-oxidoreductase (EC 1.1.1.290), encoded by H681_11315.
- H2O + D-erythrose 4-phosphate(2-) + NAD(+) <-> 2 H(+) + NADH(2-) + 4-O-phosphonato-D-erythronate(3-) in the intracellular. D-erythrose 4-phosphate:NAD+ oxidoreductase (EC 1.2.1.72), encoded by H681_22680.
- 2-oxoglutarate + 4-(phosphonooxy)-L-threonine <-> (R)-3-hydroxy-2-oxo-4-(phosphonatoooxy)butanoate + L-glutamate in the intracellular. O-Phospho-4-hydroxy-L-threonine:2-oxoglutarate aminotransferase (EC 2.6.1.52), encoded by H681_17120.

Subsystem: Vitamin B6 metabolism